Propanoate metabolism in Bacteroides salanitronis (metagenomic species pangenome msp_0934)
Subsystem of Gut microbiome atlas model msp_0934, a genome-scale metabolic model of Bacteroides salanitronis (metagenomic species pangenome msp_0934). It holds 9 reactions.
The model file names no subsystems; reactions are grouped by the subsystem or pathway that their identifiers have in BiGG, VMH, KEGG or MetaCyc, so a group may be only a fragment of its pathway.

- CoA + Propionyladenylate -> AMP + Propionyl-CoA in the cytosol. Propinol adenylate:CoA ligase (AMP-forming) (EC 6.2.1.1, 6.2.1.17), no gene assigned.
- Phosphate + H+ + Propionyl-CoA <-> CoA + Propionyl phosphate in the cytosol. acetyl-CoA:phosphate acetyltransferase (EC 2.3.1.8), no gene assigned.
- ADP + Propionyl phosphate -> ATP + H+ + Propionate in the cytosol. ATP:acetate phosphotransferase (EC 2.7.2.1, 2.7.2.15), no gene assigned.
- Propionyl-CoA + Electron-transferring flavoprotein <-> Acrylyl-CoA + Reduced electron-transferring flavoprotein in the cytosol. Propanoyl-CoA:(acceptor) 2,3-oxidoreductase (EC 1.3.99.3), no gene assigned.
- CoA + 2-Oxobutyrate + 2 Oxidizedferredoxin <-> CO2 + 2 H+ + Propionyl-CoA + 2 Reducedferredoxin in the cytosol. 2-oxobutanoate:ferredoxin 2-oxidoreductase (CoA-propanoylating) (EC 1.2.7.1, 1.2.7.2), no gene assigned.
- Glycerone-phosphate -> Phosphate + H+ + 2-Oxopropanal in the cytosol. Glycerone-phosphate phospho-lyase (EC 4.2.3.3), no gene assigned.
- PPi + Propionyladenylate -> ATP + H+ + Propionate in the cytosol. Propanoate:CoA ligase (AMP-forming) (EC 6.2.1.1, 6.2.1.17), no gene assigned.
- Acetate + Acetoacetyl-CoA <-> Acetyl-CoA + Acetoacetate in the cytosol. Acetoacetyl-CoA:acetate CoA-transferase (EC 2.8.3.8), no gene assigned.
- CoA + 2-Oxobutyrate -> Formate + Propionyl-CoA in the cytosol. Acetyl-CoA:formate C-acetyltransferase (EC 2.3.1.54), no gene assigned.